JX_bin_5_pep (JianfengLiu1/Biohydrogen_GEMs_iMeta): Inorganic Ion Transport and Metabolism
Organism: an organism or community that the file does not name
9 reactions and 4 genes.
The model file names no subsystems; reactions are grouped by the subsystem or pathway that their identifiers have in BiGG, VMH, KEGG or MetaCyc, so a group may be only a fragment of its pathway.

1. Cadmium (+2) transport in via permease (no H+)
   Cadmium [periplasm] -> Cadmium [cytosol]

2. FMNH2-dependent monooxygenase (methanesulfonate), EC 1.14.14.34, 1.14.14.5
   Reduced FMN + Methanesulfonate + O2 -> Formaldehyde + FMN C17H19N4O9P + H2O + H+ + Sulfite  (cytosol)

3. Dicitrate Fe(III) binding (spontaneous)
   2 Citrate + Iron (Fe3+) -> Fe(III)dicitrate  (extracellular space)
   Genes: none (spontaneous)

4. Hydrogen sulfide oxidation
   Hydrogen sulfide + 2 O2 -> 2 H+ + Sulfate  (cytosol)
   Genes: none (spontaneous)

5. Ammonia reversible transport (periplasm)
   Ammonium [periplasm] <-> Ammonium [cytosol]
   Genes: none (spontaneous)

6. O2 transport via diffusion (periplasm)
   O2 [periplasm] <-> O2 [cytosol]
   Genes: none (spontaneous)

7. Zinc (Zn+2) transport via ABC system (periplasm), EC 3.6.3.5
   ATP [cytosol] + H2O [cytosol] + Zinc [periplasm] -> ADP [cytosol] + H+ [cytosol] + Phosphate [cytosol] + Zinc [cytosol]
   Genes: JX_bin_5_GM001529 or (JX_bin_5_GM001529 and JX_bin_5_GM001530)

8. Potassium transport in via proton symport (periplasm)
   H+ [periplasm] + Potassium [periplasm] -> H+ [cytosol] + Potassium [cytosol]
   Genes: JX_bin_5_GM000170

9. Potassium transport out via proton antiport (periplasm)
   H+ [periplasm] + Potassium [cytosol] -> H+ [cytosol] + Potassium [periplasm]
   Genes: JX_bin_5_GM000831